Organism: Saccharomyces cerevisiae S288C
Source: YMDB

Reactions of these enzymes among the pathway's metabolites:
1. PA(14:1(9Z)/16:1(9Z)) + Hydrogen Ion + Cytidine triphosphate => Pyrophosphate + CDP-DG(14:1(9Z)/16:1(9Z)); enzyme: Phosphatidate cytidylyltransferase (CDS1), Phosphatidate cytidylyltransferase, mitochondrial (TAM41)
2. CDP-DG(14:1(9Z)/16:1(9Z)) + Glycerol 3-phosphate => PGP(14:1(9Z)/16:1(9Z)) + Hydrogen Ion + Cytidine monophosphate; enzyme: CDP-diacylglycerol--glycerol-3-phosphate 3-phosphatidyltransferase (PGS1)
3. PGP(14:1(9Z)/16:1(9Z)) + Water => Phosphate + PG(14:1(9Z)/16:1(9Z)); enzyme: Phosphatidylglycerophosphatase GEP4, mitochondrial (GEP4)
4. PG(14:1(9Z)/16:1(9Z)) + CDP-DG(16:1(9Z)/18:0) => Cytidine monophosphate + Hydrogen Ion + CL(14:1(9Z)/16:1(9Z)/16:1(9Z)/18:0); enzyme: Cardiolipin synthase (CRD1)
5. CL(14:1(9Z)/16:1(9Z)/16:1(9Z)/18:0) => 1-MLCL(0:0/16:0/16:0/16:0); enzyme: Cld1p (N1P9W4)
6. 2-MLCL(16:0/16:0/16:0/0:0) => CL(14:1(9Z)/16:1(9Z)/16:1(9Z)/18:0); enzyme: Taz1p (N1NWI7)

Proteins:
Probable 1-acyl-sn-glycerol-3-phosphate acyltransferase (SLC1, YDL052C, P33333); Glycerol-3-phosphate O-acyltransferase 1 (GPT1, YBL011W, P32784); Glycerol-3-phosphate O-acyltransferase 2 (GPT2, YKR067W, P36148); Lysophospholipid acyltransferase (ALE1, YOR175C, Q08548); CDP-diacylglycerol--glycerol-3-phosphate 3-phosphatidyltransferase (PGS1, YCL004W, P25578); Phosphatidate cytidylyltransferase (CDS1, YBR029C, P38221); Cardiolipin synthase (CRD1, YDL142C, Q07560); Lipase 5 (TGL5, YOR081C, Q12043); Lipase 4 (TGL4, YKR089C, P36165); Phosphatidylglycerophosphatase GEP4, mitochondrial (GEP4, YHR100C, P38812); Taz1p (N1NWI7); Cld1p (N1P9W4); Mitochondrial distribution and morphology protein 35 (MDM35, YKL053C-A, O60200); Mitochondrial distribution and morphology protein 10 (MDM10, YAL010C, P18409); Maintenance of mitochondrial morphology protein 1 (MMM1, YLL006W, P41800); Mitochondrial distribution and morphology protein 34 (MDM34, YGL219C, P53083); Phosphatidate cytidylyltransferase, mitochondrial (TAM41, YGR046W, P53230); Protein UPS1, mitochondrial (UPS1, YLR193C, Q05776); Lysophosphatidic acid:oleoyl-CoA acyltransferase 1 (LOA1, YPR139C, Q06508); Mitochondrial distribution and morphology protein 12 (MDM12, YOL009C, Q92328)

Metabolites:
Coenzyme A; Glycerol 3-phosphate; Pyrophosphate; LPA(16:0/0:0); Cytidine triphosphate; Palmityl-CoA; Dihydroxyacetone phosphate; Cytidine monophosphate; NADPH; NADP; hexadec-2-enoyl-CoA; palmitoyl-CoA; hydron; water; phosphate; PA(16:0/16:1(9Z)); CL(14:1(9Z)/16:1(9Z)/16:1(9Z)/18:0); 1-MLCL(0:0/16:0/16:0/16:0); 2-MLCL(16:0/16:0/16:0/0:0); CDP-DG(14:1(9Z)/16:1(9Z)); CDP-DG(16:1(9Z)/18:0); PA(14:1(9Z)/16:1(9Z)); PGP(14:1(9Z)/16:1(9Z)); PG(14:1(9Z)/16:1(9Z)); Glycerone phosphate

Pathway: Cardiolipin Biosynthesis CL(14:1(9Z)/16:1(9Z)/16:1(9Z)/18:0) (PW011202)